Cardiolipin Biosynthesis CL(16:0/16:1(9Z)/14:0/18:2(9Z,12Z)) (SMP0223633)

Organism: Homo sapiens
Category: Metabolite Pathway / Metabolic

Summary:
Cardiolipin (CL) is an important component of the inner mitochondrial membrane where it constitutes about 20% of the total lipid composition. It is essential for the optimal function of numerous enzymes that are involved in mitochondrial energy metabolism (Wikipedia). Cardiolipin biosynthesis occurs mainly in the mitochondria, but there also exists an alternative synthesis route for CDP-diacylglycerol that takes place in the endoplasmic reticulum. This second route may supplement this pathway. All membrane-localized enzymes are coloured dark green in the image. First, dihydroxyacetone phosphate (or glycerone phosphate) from glycolysis is used by the cytosolic enzyme glycerol-3-phosphate dehydrogenase [NAD(+)] to synthesize sn-glycerol 3-phosphate. Second, the mitochondrial outer membrane enzyme glycerol-3-phosphate acyltransferase esterifies an acyl-group to the sn-1 position of sn-glycerol 3-phosphate to form 1-acyl-sn-glycerol 3-phosphate (lysophosphatidic acid or LPA). Third, the enzyme 1-acyl-sn-glycerol-3-phosphate acyltransferase converts LPA into phosphatidic acid (PA or 1,2-diacyl-sn-glycerol 3-phosphate) by esterifying an acyl-group to the sn-2 position of the glycerol backbone. PA is then transferred to the inner mitochondrial membrane to continue cardiolipin synthesis. Fourth, magnesium-dependent phosphatidate cytidylyltransferase catalyzes the conversion of PA into CDP-diacylglycerol. Fifth, CDP-diacylglycerol--glycerol-3-phosphate 3-phosphatidyltransferase synthesizes phosphatidylglycerophosphate (PGP). Sixth, phosphatidylglycerophosphatase and protein-tyrosine phosphatase dephosphorylates PGP to form phosphatidylglycerol (PG). Last, cardiolipin synthase catalyzes the synthesis of cardiolipin by transferring a phosphatidyl group from a second CDP-diacylglycerol to PG. It requires a divalent metal cation cofactor.

Reactions among these elements:
1. Dihydroxyacetone phosphate + NADH => Glycerol 3-phosphate + NAD; catalyst: Glycerol-3-phosphate dehydrogenase [NAD(+)], cytoplasmic (GPD1)

Proteins:
Glycerol-3-phosphate dehydrogenase [NAD(+)], cytoplasmic (GPD1, P21695); 1-Acyl-sn-glycerol-3-phosphate acyltransferase epsilon (AGPAT5, Q9NUQ2); Phosphatidate cytidylyltransferase 2 (CDS2, O95674); CDP-diacylglycerol--glycerol-3-phosphate 3-phosphatidyltransferase, mitochondrial (PGS1, Q32NB8); Phosphatidylglycerophosphatase and protein-tyrosine phosphatase 1 (PTPMT1, Q8WUK0); Cardiolipin synthase (CRLS1, Q9UJA2); Glycerol-3-phosphate acyltransferase

Genes in the diagram:
GPAM

Metabolites:
CDP-DG(14:0/14:0); CDP-DG(16:0/14:0); Coenzyme A; Cytidine monophosphate; Cytidine triphosphate; Dihydroxyacetone phosphate; Glycerol 3-phosphate; Hydrogen Ion; LysoPA(16:0/0:0); NAD; NADH; Oleoyl-CoA; PA(16:0/14:0); PG(16:0/16:0); PGP(16:0/14:0); Phosphate; Pyrophosphate; Tetradecanoyl-CoA ; Water

References:
PMID 16678169, PMID 21173190, PMID 22409430, PMID 18238778, PMID 24549054, PMID 7772607, PMID 14702039, PMID 17974005